1211813.139 (emmamglass/ProbioticsAndWomensHealth): Drug metabolism - cytochrome P450
Organism: Alistipes ihumii AP11
4 reactions and 3 genes.
The model file names no subsystems; reactions are grouped by the subsystem or pathway that their identifiers have in BiGG, VMH, KEGG or MetaCyc, so a group may be only a fragment of its pathway.
The model names genes by KEGG entries, such as acou:A5CBH24_21770. These are probably homologs, not this organism's own genes.

1. 4-Glutathionyl Cyclophosphamide Hydrolase, EC 2.5.1.18
   Aldophosphamide + GSH ⇌ 4-Glutathionyl cyclophosphamide + H2O  (cytosol)
   Genes: acou:A5CBH24_21770 or ges:VT84_03795

2. 2-phenyl-1,3-propanediol monocarbamate:NAD+ oxidoreductase, EC 1.1.1.1
   2-Phenyl-1,3-propanediol monocarbamate + NAD ⇌ 3-Carbamoyl-2-phenylpropionaldehyde + NADH + H+  (cytosol)
   Genes: bfr:BF1290

3. 4-hydroxy-5-phenyltetrahydro-1,3-oxazin-2-one:NAD+ oxidoreductase, EC 1.1.1.1
   4-Hydroxy-5-phenyltetrahydro-1,3-oxazin-2-one + NAD → 5-Phenyl-1,3-oxazinane-2,4-dione + NADH + H+  (cytosol)
   Genes: bfr:BF1290

4. alcophosphamide:NAD+ oxidoreductase, EC 1.1.1.1
   NADH + H+ + Aldophosphamide ⇌ Alcophosphamide + NAD  (cytosol)
   Genes: bfr:BF1290